# Cyanoamino acid metabolism - Brachyspira pilosicoli B2904
KEGG pathway bpj00460
Organism: Brachyspira pilosicoli B2904 (Prokaryotes > Bacteria > Spirochaetota > Brachyspira)
Genes are placed on KEGG's reference pathway by orthology. The organism may not use every step.
Class: Metabolism > Metabolism of other amino acids

[Reactions]
3-Cyano-L-alanine => gamma-Glutamyl-beta-cyanoalanine. 3-Cyano-L-alanine + L-Glutamate <=> gamma-Glutamyl-beta-cyanoalanine + H2O (R03970, EC 2.3.2.2). Catalysed by gamma-glutamyltranspeptidase / glutathione hydrolase: ggt (B2904_orf1567).
3-Aminopropiononitrile => gamma-Glutamyl-beta-aminopropiononitrile. 3-Aminopropiononitrile + L-Glutamate <=> gamma-Glutamyl-beta-aminopropiononitrile + H2O (R03971, EC 2.3.2.2). Catalysed by gamma-glutamyltranspeptidase / glutathione hydrolase: ggt.
Glycine <=> L-Serine. 5,10-Methylenetetrahydrofolate + Glycine + H2O <=> Tetrahydrofolate + L-Serine (R00945, EC 2.1.2.1). Catalysed by glycine hydroxymethyltransferase: glyA (B2904_orf2450).
